Cardiolipin Biosynthesis CL(10:0/i-15:0/i-18:0/i-20:0) (SMP0181614, PW183306)

Organism: Homo sapiens
Category: Metabolite Pathway / Metabolic

Description:
Cardiolipin (CL) is an important component of the inner mitochondrial membrane where it constitutes about 20% of the total lipid composition. It is essential for the optimal function of numerous enzymes that are involved in mitochondrial energy metabolism (Wikipedia). Cardiolipin biosynthesis occurs mainly in the mitochondria, but there also exists an alternative synthesis route for CDP-diacylglycerol that takes place in the endoplasmic reticulum. This second route may supplement this pathway. All membrane-localized enzymes are coloured dark green in the image. First, dihydroxyacetone phosphate (or glycerone phosphate) from glycolysis is used by the cytosolic enzyme glycerol-3-phosphate dehydrogenase [NAD(+)] to synthesize sn-glycerol 3-phosphate. Second, the mitochondrial outer membrane enzyme glycerol-3-phosphate acyltransferase esterifies an acyl-group to the sn-1 position of sn-glycerol 3-phosphate to form 1-acyl-sn-glycerol 3-phosphate (lysophosphatidic acid or LPA). Third, the enzyme 1-acyl-sn-glycerol-3-phosphate acyltransferase converts LPA into phosphatidic acid (PA or 1,2-diacyl-sn-glycerol 3-phosphate) by esterifying an acyl-group to the sn-2 position of the glycerol backbone. PA is then transferred to the inner mitochondrial membrane to continue cardiolipin synthesis. Fourth, magnesium-dependent phosphatidate cytidylyltransferase catalyzes the conversion of PA into CDP-diacylglycerol. Fifth, CDP-diacylglycerol--glycerol-3-phosphate 3-phosphatidyltransferase synthesizes phosphatidylglycerophosphate (PGP). Sixth, phosphatidylglycerophosphatase and protein-tyrosine phosphatase dephosphorylates PGP to form phosphatidylglycerol (PG). Last, cardiolipin synthase catalyzes the synthesis of cardiolipin by transferring a phosphatidyl group from a second CDP-diacylglycerol to PG. It requires a divalent metal cation cofactor.

Reactions among these elements:
1. Dihydroxyacetone phosphate + NADH => Glycerol 3-phosphate + NAD; catalysed by Glycerol-3-phosphate dehydrogenase [NAD(+)], cytoplasmic (GPD1)
2. Decanoyl-CoA + Glycerol 3-phosphate => Coenzyme A + LysoPA(10:0/0:0); catalysed by Glycerol-3-phosphate acyltransferase (GPAM), glycerol-3-phosphate acyltransferase
3. LysoPA(10:0/0:0) + Isopentadecanoyl-CoA => Coenzyme A + PA(10:0/i-15:0); catalysed by 1-Acyl-sn-glycerol-3-phosphate acyltransferase epsilon

Proteins:
Glycerol-3-phosphate dehydrogenase [NAD(+)], cytoplasmic (GPD1, P21695); 1-Acyl-sn-glycerol-3-phosphate acyltransferase epsilon (AGPAT5, Q9NUQ2); Phosphatidate cytidylyltransferase 2 (CDS2, O95674); CDP-diacylglycerol--glycerol-3-phosphate 3-phosphatidyltransferase, mitochondrial (PGS1, Q32NB8); Phosphatidylglycerophosphatase and protein-tyrosine phosphatase 1 (PTPMT1, Q8WUK0); Cardiolipin synthase (CRLS1, Q9UJA2); Glycerol-3-phosphate acyltransferase

Genes in the diagram:
GPAM

Metabolites:
CDP-DG(i-18:0/i-20:0); Coenzyme A; Cytidine monophosphate; Cytidine triphosphate; Decanoyl-CoA; Dihydroxyacetone phosphate; Glycerol 3-phosphate; Hydrogen Ion; Isopentadecanoyl-CoA; LysoPA(10:0/0:0); NAD; NADH; PA(10:0/i-15:0); PG(16:0/16:0); Phosphate; Pyrophosphate; Water

References:
PMID 16678169, PMID 21173190, PMID 22409430, PMID 16460752, PMID 24549054, PMID 7772607, PMID 14702039, PMID 17974005